Organism: Mus musculus
Category: Metabolic

Reactions and transport
1. NADH + Dihydroxyacetone phosphate + Hydrogen Ion => NAD + Glycerol 3-phosphate; catalysed by Glycerol-3-phosphate dehydrogenase [NAD(+)], cytoplasmic (Gpd1)
2. Tetradecanoyl-CoA + Glycerol 3-phosphate => Coenzyme A + LPA(14:0/0:0); catalysed by Glycerol-3-phosphate acyltransferase 1, mitochondrial (Gpam)
3. Transport: LPA(14:0/0:0) [Mitochondrial Outer Membrane] => LPA(14:0/0:0) [Endoplasmic Reticulum Membrane]
4. Oleoyl-CoA + LPA(14:0/0:0) => Coenzyme A + PA(14:0/18:1(9Z)); catalysed by 1-acyl-sn-glycerol-3-phosphate acyltransferase beta (Agpat2)
5. Water + PA(14:0/18:1(9Z)) => DG(14:0/18:1(9Z)/0:0) + Phosphate; catalysed by Phosphatidate phosphatase LPIN1 (Lpin1)
6. Tetracosanoyl-CoA + DG(14:0/18:1(9Z)/0:0) => Coenzyme A + TG(14:0/18:1(9Z)/24:0); catalysed by Diacylglycerol O-acyltransferase 1 (Dgat1)

Linked pathways
Glycolysis via Dihydroxyacetone phosphate

Proteins
Diacylglycerol O-acyltransferase 1 (Dgat1, Q9Z2A7); Glycerol-3-phosphate acyltransferase 1, mitochondrial (Gpam, Q61586); Phosphatidate phosphatase LPIN1 (Lpin1, Q91ZP3); 1-acyl-sn-glycerol-3-phosphate acyltransferase beta (Agpat2, Q8K3K7); Glycerol-3-phosphate dehydrogenase [NAD(+)], cytoplasmic (Gpd1, P13707)

Metabolites
Coenzyme A; DG(14:0/18:1(9Z)/0:0); Dihydroxyacetone phosphate; Glycerol 3-phosphate; Hydrogen Ion; LPA(14:0/0:0); NAD; NADH; Oleoyl-CoA; PA(14:0/18:1(9Z)); Phosphate; TG(14:0/18:1(9Z)/24:0); Tetracosanoyl-CoA; Tetradecanoyl-CoA; Water

Summary
A triglyceride (TG, triacylglycerol, TAG, or triacylglyceride) is an ester derived from glycerol and three fatty acids. Triglycerides are the main constituents of body fat in humans and other animals, as well as vegetable fat. They are also present in the blood to enable the bidirectional transference of adipose fat and blood glucose from the liver, and are a major component of human skin oils (Wikipedia). De novo biosynthesis of triglycerides is also known as the phosphatidic acid pathway, and it is mainly associated with the liver and adipose tissue. All membrane-localized enzymes are coloured dark green in the image. First, dihydroxyacetone phosphate (or glycerone phosphate) from glycolysis is used by the cytosolic enzyme glycerol-3-phosphate dehydrogenase [NAD(+)] to synthesize sn-glycerol 3-phosphate. Second, the mitochondrial outer membrane enzyme glycerol-3-phosphate acyltransferase esterifies an acyl-group to the sn-1 position of sn-glycerol 3-phosphate to form 1-acyl-sn-glycerol 3-phosphate (lysophosphatidic acid or LPA). The next three steps are localized to the endoplasmic reticulum membrane. The enzyme 1-acyl-sn-glycerol-3-phosphate acyltransferase converts LPA into phosphatidic acid (1,2-diacyl-sn-glycerol 3-phosphate) by esterifying an acyl-group to the sn-2 position of the glycerol backbone. Next, magnesium-dependent phosphatidate phosphatase catalyzes the conversion of phosphatidic acid into diacylglycerol. Last, the enzyme diacylglycerol O-acyltransferase synthesizes triacylglycerol from diacylglycerol and a fatty acyl-CoA.

Pathway: De Novo Triacylglycerol Biosynthesis TG(14:0/18:1(9Z)/24:0) (SMP0064103, PW065113)